One subsystem of 155615.5 (emmamglass/PATHGENN), a genome-scale metabolic model of Fusobacterium nucleatum: 3 reactions and 3 genes.
The model file names no subsystems; reactions are grouped by the subsystem or pathway that their identifiers have in BiGG, VMH, KEGG or MetaCyc, so a group may be only a fragment of its pathway.
Gene identifiers with a prefix, such as fnt:HMPREF0405_01251, appear to be sequence matches in KEGG and can belong to other species.

1. 3-aminopropanal:NAD+ oxidoreductase, EC 1.2.1.-, 1.2.1.19, 1.2.1.3
   3-Aminopropanal + H2O + NAD <=> beta-Alanine + NADH + 2 H+  (cytosol)
   Genes: fnt:HMPREF0405_01251

2. Malonyl-CoA Decarboxylase, EC 4.1.1.9
   H+ + Malonyl-CoA => CO2 + Acetyl-CoA  (cytosol)
   Genes: sme:SMa0151

3. Propanoyl-Coa:(Acceptor) 2,3-Oxidoreductase, EC 1.3.99.3
   Acrylyl-CoA + FADH2 => FAD + Propionyl-CoA  (cytosol)
   Genes: psyt:DSAG12_01122

Subsystem: beta-Alanine metabolism